Inorganic Ion Transport and Metabolism in an organism or community that the file does not name
Subsystem of ModelinRefCondition_dscl (SystemsBioinformatics/cbmpy), a genome-scale metabolic model of an organism or community that the file does not name. It holds 11 reactions.
The model file names no subsystems; reactions are grouped by the subsystem or pathway that their identifiers have in BiGG, VMH, KEGG or MetaCyc, so a group may be only a fragment of its pathway.

1. iron (II) transport via ABC system (periplasm) (FE2abcpp)
   ATP [cytosol] + H2O [cytosol] + Fe2+ [periplasm] => ADP [cytosol] + H+ [cytosol] + Phosphate [cytosol] + Fe2+ [cytosol]

2. Cobalt (Co+2) ABC transporter (periplasm) (COBALT2abcpp)
   ATP [cytosol] + H2O [cytosol] + Co2+ [cytosol] => ADP [cytosol] + H+ [cytosol] + Phosphate [cytosol] + Co2+ [periplasm]

3. sulfate transport via ABC system (periplasm) (SULabcpp), EC 3.6.3.25
   ATP [cytosol] + H2O [cytosol] + Sulfate [periplasm] => ADP [cytosol] + H+ [cytosol] + Phosphate [cytosol] + Sulfate [cytosol]

4. sodium transport out via proton antiport (cytoplasm to periplasm) (NAt3pp)
   H+ [periplasm] + Sodium [cytosol] <=> H+ [cytosol] + Sodium [periplasm]

5. phosphate transport via ABC system (uptake, periplasm) (PIuabcpp), EC 3.6.3.27
   ATP [cytosol] + H2O [cytosol] + Phosphate [periplasm] => ADP [cytosol] + H+ [cytosol] + 2 Phosphate [cytosol]

6. ammonia ireversible transport (periplasm) (NH4tpp)
   H+ [periplasm] + Ammonium [periplasm] => H+ [cytosol] + Ammonium [cytosol]

7. calcium (Ca+2) transport out via proton antiport (periplasm) (CA2t3pp)
   H+ [periplasm] + Calcium [cytosol] => H+ [cytosol] + Calcium [periplasm]

8. magnesium (+2) transport in via P-type Atpase (MG2tpp)
   ATP [cytosol] + H2O [cytosol] + magnesium [periplasm] => ADP [cytosol] + H+ [cytosol] + Phosphate [cytosol] + magnesium [cytosol]

9. molybdate transport via ABC system (periplasm) (MOBDabcpp), EC 3.6.3.29
   ATP [cytosol] + H2O [cytosol] + Molybdate [periplasm] => ADP [cytosol] + H+ [cytosol] + Phosphate [cytosol] + Molybdate [cytosol]

10. Zinc (Zn+2) ABC transporter (periplasm) (ZN2abcpp), EC 3.6.3.5
   ATP [cytosol] + H2O [cytosol] + Zinc [cytosol] => ADP [cytosol] + H+ [cytosol] + Phosphate [cytosol] + Zinc [periplasm]

11. zinc (Zn+2) transport via ABC system (periplasm) (ZNabcpp), EC 3.6.3.5
   ATP [cytosol] + H2O [cytosol] + Zinc [periplasm] => ADP [cytosol] + H+ [cytosol] + Phosphate [cytosol] + Zinc [cytosol]